Biosynthesis of secondary metabolites - Cellulophaga lytica HI1 (part 2 of 2)
KEGG pathway clh01110
Organism: Cellulophaga lytica HI1 (Prokaryotes > Bacteria > Bacteroidota > Cellulophaga)
Projected from a reference pathway through KEGG orthologs, so not all of it need apply to this organism.

Further reactions
- alpha-Carotene <=> Zeinoxanthin. alpha-Carotene + 2 Reduced ferredoxin + H+ + Oxygen <=> Zeinoxanthin + 2 Oxidized ferredoxin + H2O (R07530, EC 1.14.15.24). Catalysed by beta-carotene 3-hydroxylase: IX49_02010.
- Canthaxanthin <=> Phoenicoxanthin. Canthaxanthin + 2 Reduced ferredoxin + H+ + Oxygen <=> Phoenicoxanthin + 2 Oxidized ferredoxin + H2O (R07568, EC 1.14.15.24). Catalysed by beta-carotene 3-hydroxylase: IX49_02010.
- Phoenicoxanthin <=> Astaxanthin. Phoenicoxanthin + 2 Reduced ferredoxin + H+ + Oxygen <=> Astaxanthin + 2 Oxidized ferredoxin + H2O (R07572, EC 1.14.15.24). Catalysed by beta-carotene 3-hydroxylase: IX49_02010.
- L-Arogenate <=> L-Phenylalanine. L-Arogenate <=> L-Phenylalanine + H2O + CO2 (R00691, EC 4.2.1.51). Catalysed by prephenate dehydratase: IX49_09835.
- L-Histidine => Hercynine. L-Histidine + 3 S-Adenosyl-L-methionine + H+ <=> Hercynine + 3 S-Adenosyl-L-homocysteine (R01169, EC 2.1.1.44). Catalysed by L-histidine Nalpha-methyltransferase: IX49_15855.
- trans,trans-Farnesyl diphosphate <=> di-trans,poly-cis-Undecaprenyl diphosphate. trans,trans-Farnesyl diphosphate + 8 Isopentenyl diphosphate <=> di-trans,poly-cis-Undecaprenyl diphosphate + 8 Diphosphate (R06447, EC 2.5.1.31). Catalysed by undecaprenyl diphosphate synthase: IX49_09635.
- trans,trans-Farnesyl diphosphate <=> all-trans-Octaprenyl diphosphate. trans,trans-Farnesyl diphosphate + 5 Isopentenyl diphosphate <=> all-trans-Octaprenyl diphosphate + 5 Diphosphate (R09248, EC 2.5.1.90). Catalysed by octaprenyl-diphosphate synthase: IX49_09905.
- S-Farnesyl protein <=> Protein C-terminal S-farnesyl-L-cysteine. S-Farnesyl protein + H2O <=> Protein C-terminal S-farnesyl-L-cysteine + Peptide (R09845, EC 3.4.24.84). Catalysed by STE24 endopeptidase: IX49_01050.
- Acyl-carrier protein + Malonyl-CoA <=> Malonyl-[acyl-carrier protein]. Malonyl-CoA + Acyl-carrier protein <=> CoA + Malonyl-[acyl-carrier protein] (R01626, EC 2.3.1.39). Catalysed by [acyl-carrier-protein] S-malonyltransferase: IX49_09415.
- Acetyl-CoA <=> Malonyl-CoA. ATP + Acetyl-CoA + HCO3- <=> ADP + Orthophosphate + Malonyl-CoA (R00742, EC 6.4.1.2). Catalysed by acetyl-CoA carboxylase, biotin carboxylase subunit: IX49_06225; acetyl-CoA carboxylase carboxyl transferase subunit alpha: IX49_11980; acetyl-CoA carboxylase carboxyl transferase subunit beta: IX49_03000; acetyl-CoA carboxylase biotin carboxyl carrier protein: IX49_06230.
- Acetaldehyde <=> Acetate. Acetaldehyde + NAD+ + H2O <=> Acetate + NADH + H+ (R00710, EC 1.2.1.3). Catalysed by aldehyde dehydrogenase (NAD+): IX49_07795.
- Acetate <=> Acetyl-CoA. ATP + Acetate + CoA <=> AMP + Diphosphate + Acetyl-CoA (R00235, EC 6.2.1.1). Catalysed by acetyl-CoA synthetase: IX49_09435.
- Propanoyl-CoA + Acetyl-CoA <=> 2-Methylacetoacetyl-CoA. Propanoyl-CoA + Acetyl-CoA <=> CoA + 2-Methylacetoacetyl-CoA (R00927, EC 2.3.1.16). Catalysed by acetyl-CoA acyltransferase: IX49_12775.
- cis-beta-D-Glucosyl-2-hydroxycinnamate <=> cis-2-Hydroxycinnamate. cis-beta-D-Glucosyl-2-hydroxycinnamate + H2O <=> cis-2-Hydroxycinnamate + D-Glucose (R04998, EC 3.2.1.21). Catalysed by beta-glucosidase: IX49_06305, IX49_16430.
- Acetaldehyde <=> Acetate. Acetaldehyde + NADP+ + H2O <=> Acetate + NADPH + H+ (R00711, EC 1.2.1.-). Catalysed by aldehyde dehydrogenase: IX49_07155.
- Malonyl-CoA <=> Dodecanoyl-[acyl-carrier protein]. Malonyl-CoA + Acetyl-CoA <=> Dodecanoyl-[acyl-carrier protein] (R11671). Catalysed by 3-oxoacyl-[acyl-carrier protein] reductase: IX49_04600, IX49_14930; enoyl-[acyl-carrier protein] reductase I: IX49_16630; [acyl-carrier-protein] S-malonyltransferase: IX49_09415.
- L-Aspartate <=> Oxaloacetate. L-Aspartate + 2-Oxoglutarate <=> Oxaloacetate + L-Glutamate (R00355, EC 2.6.1.1). Catalysed by aspartate aminotransferase: IX49_02655, IX49_02935.
- Oxaloacetate <=> Phosphoenolpyruvate. ATP + Oxaloacetate <=> ADP + Phosphoenolpyruvate + CO2 (R00341, EC 4.1.1.49). Catalysed by phosphoenolpyruvate carboxykinase (ATP): IX49_04360.
- Pyruvate <=> Phosphoenolpyruvate. ATP + Pyruvate <=> ADP + Phosphoenolpyruvate (R00200, EC 2.7.1.40). Catalysed by pyruvate kinase: IX49_06170.
- Pyruvate <=> Acetyl-CoA. Pyruvate + CoA + NAD+ <=> Acetyl-CoA + CO2 + NADH + H+ (R00209, EC 1.2.1.104). Catalysed by pyruvate dehydrogenase E1 component subunit alpha: IX49_10285; pyruvate dehydrogenase E1 component subunit beta: IX49_09690; dihydrolipoyl dehydrogenase: IX49_00635, IX49_15245; pyruvate dehydrogenase E2 component (dihydrolipoyllysine-residue acetyltransferase): IX49_10290.
- L-Tyrosine <=> 3-(4-Hydroxyphenyl)pyruvate. L-Tyrosine + 2-Oxoglutarate <=> 3-(4-Hydroxyphenyl)pyruvate + L-Glutamate (R00734, EC 2.6.1.1, 2.6.1.9). Catalysed by aspartate aminotransferase: IX49_02655, IX49_02935; histidinol-phosphate aminotransferase: IX49_14905.
- Dimethylallyl diphosphate <=> tRNA containing 6-isopentenyladenosine. Dimethylallyl diphosphate + tRNA adenine <=> Diphosphate + tRNA containing 6-isopentenyladenosine (R01122, EC 2.5.1.75). Catalysed by tRNA dimethylallyltransferase: IX49_16600.
- Menaquinone <=> Menaquinol. Menaquinone + H+ + NADH <=> Menaquinol + NAD+ (R02964, EC 1.6.5.2). Catalysed by NAD(P)H dehydrogenase (quinone): IX49_07140.
- Menaquinol <=> 2,3-Epoxymenaquinone. 2,3-Epoxymenaquinone + Gla protein + H2O <=> Menaquinol + Gla protein precursor + CO2 + Oxygen (R09991, EC 4.1.1.90). Catalysed by vitamin K-dependent gamma-carboxylase: IX49_08705.
- Phylloquinol <=> Phylloquinone. Phylloquinone + NADH + H+ <=> Phylloquinol + NAD+ (R03816, EC 1.6.5.2). Catalysed by NAD(P)H dehydrogenase (quinone): IX49_07140.
- Phylloquinol <=> Vitamin K1 epoxide. Gla protein + Vitamin K1 epoxide + H2O <=> Gla protein precursor + Phylloquinol + CO2 + Oxygen (R05144, EC 4.1.1.90). Catalysed by vitamin K-dependent gamma-carboxylase: IX49_08705.
- L-Histidine <=> Histamine. L-Histidine <=> Histamine + CO2 (R01167, EC 4.1.1.22). Catalysed by histidine decarboxylase: IX49_08670.
- 2-Oxoglutarate <=> Succinyl-CoA. 2-Oxoglutarate + CoA + NAD+ <=> Succinyl-CoA + CO2 + NADH + H+ (R08549, EC 1.2.1.105). Catalysed by 2-oxoglutarate dehydrogenase E1 component: IX49_08985; dihydrolipoyl dehydrogenase: IX49_00635, IX49_15245; 2-oxoglutarate dehydrogenase E2 component (dihydrolipoamide succinyltransferase): IX49_02145, IX49_08990.
- L-Glutamate <=> 2-Oxoglutarate. 2 L-Glutamate + NADP+ <=> L-Glutamine + 2-Oxoglutarate + NADPH + H+ (R00114, EC 1.4.1.13). Catalysed by glutamate synthase (NADPH) large chain: IX49_10100; glutamate synthase (NADPH) small chain: gltD (IX49_10095).
- L-Glutamate <=> L-Glutamyl 5-phosphate. ATP + L-Glutamate <=> ADP + L-Glutamyl 5-phosphate (R00239, EC 2.7.2.11). Catalysed by glutamate 5-kinase: IX49_03035.
- N-Acetyl-L-glutamate <=> N-Acetyl-L-glutamate 5-phosphate. ATP + N-Acetyl-L-glutamate <=> ADP + N-Acetyl-L-glutamate 5-phosphate (R02649, EC 2.7.2.8). Catalysed by acetylglutamate kinase: IX49_03945.
- Links L-2,4-Diaminobutanoate and 1,3-Diaminopropane. L-2,4-Diaminobutanoate <=> 1,3-Diaminopropane + CO2 (R07650, EC 4.1.1.86). Catalysed by L-2,4-diaminobutyrate decarboxylase: IX49_12765.
- Uroporphyrinogen I <=> Coproporphyrinogen I. Uroporphyrinogen I <=> Coproporphyrinogen I + 4 CO2 (R04972, EC 4.1.1.37). Catalysed by uroporphyrinogen decarboxylase: hemE.
- Protoporphyrin <=> Magnesium protoporphyrin. ATP + Protoporphyrin + Magnesium cation + H2O <=> ADP + Orthophosphate + Magnesium protoporphyrin + 2 H+ (R03877, EC 6.6.1.1). Catalysed by magnesium chelatase subunit I: IX49_12715.
- Heme <=> Heme O. Heme + H2O + trans,trans-Farnesyl diphosphate <=> Heme O + Diphosphate (R07411, EC 2.5.1.141). Catalysed by heme o synthase: IX49_09305.
- Heme O <=> Heme A. Heme O + H2O + 2 Acceptor <=> Heme A + 2 Reduced acceptor (R07412, EC 1.17.99.9). Catalysed by heme a synthase: IX49_00115.
- 3-Phospho-D-glycerate <=> 3-Phospho-D-glyceroyl phosphate. ATP + 3-Phospho-D-glycerate <=> ADP + 3-Phospho-D-glyceroyl phosphate (R01512, EC 2.7.2.3). Catalysed by phosphoglycerate kinase: pgk (IX49_06600).
- 3-Phospho-D-glycerate <=> 3-Phosphonooxypyruvate. 3-Phospho-D-glycerate + NAD+ <=> 3-Phosphonooxypyruvate + NADH + H+ (R01513, EC 1.1.1.95). Catalysed by D-3-phosphoglycerate dehydrogenase / 2-oxoglutarate reductase: IX49_01300, IX49_08650, IX49_15075.
- L-Serine <=> Pyruvate. L-Serine <=> Pyruvate + Ammonia (R00220, EC 4.3.1.17, 4.3.1.19). Catalysed by L-serine dehydratase: IX49_13495; threonine dehydratase: IX49_13845.
- O-Phospho-L-serine <=> 3-Phosphonooxypyruvate. O-Phospho-L-serine + 2-Oxoglutarate <=> 3-Phosphonooxypyruvate + L-Glutamate (R04173, EC 2.6.1.52). Catalysed by phosphoserine aminotransferase: IX49_15070.
- L-Serine <=> L-Cysteine. L-Serine + Hydrogen sulfide <=> L-Cysteine + H2O (R00891, EC 4.2.1.22). Catalysed by cystathionine beta-synthase: IX49_10955, IX49_13705.
- L-Serine <=> L-Cystathionine. L-Serine + L-Homocysteine <=> L-Cystathionine + H2O (R01290, EC 4.2.1.22). Catalysed by cystathionine beta-synthase: IX49_10955, IX49_13705.
- L-Cystathionine <=> L-Homocysteine. L-Cystathionine + H2O <=> L-Homocysteine + Ammonia + Pyruvate (R01286, EC 4.4.1.13). Catalysed by cysteine-S-conjugate beta-lyase: IX49_05185, IX49_15905.
- L-Homocysteine <=> L-Methionine. 5-Methyltetrahydrofolate + L-Homocysteine <=> Tetrahydrofolate + L-Methionine (R00946, EC 2.1.1.13). Catalysed by 5-methyltetrahydrofolate--homocysteine methyltransferase: IX49_09800, IX49_09805.
- 2-(2'-Methylthio)ethylmalic acid <=> 3-(2'-Methylthio)ethylmalic acid (R08620, EC 4.2.1.170). Catalysed by 3-isopropylmalate/(R)-2-methylmalate dehydratase large subunit: IX49_13890.
- 2-Oxo-5-methylthiopentanoic acid <=> Homomethionine. 2-Oxo-5-methylthiopentanoic acid + L-Amino acid <=> Homomethionine + 2-Oxo acid (R08622, EC 2.6.1.-). Catalysed by branched-chain amino acid aminotransferase: IX49_01385, IX49_16090.
- L-Homocysteine <=> L-Methionine. 5-Methyltetrahydropteroyltri-L-glutamate + L-Homocysteine <=> Tetrahydropteroyltri-L-glutamate + L-Methionine (R04405, EC 2.1.1.14). Catalysed by 5-methyltetrahydropteroyltriglutamate--homocysteine methyltransferase: IX49_09465.
- D-Glycerate <=> 2-Phospho-D-glycerate. D-Glycerate + ATP <=> 2-Phospho-D-glycerate + ADP (R08572, EC 2.7.1.165). Catalysed by glycerate 2-kinase: IX49_03285.
- 2-Phospho-D-glycerate <=> Phosphoenolpyruvate. 2-Phospho-D-glycerate <=> Phosphoenolpyruvate + H2O (R00658, EC 4.2.1.11). Catalysed by enolase 1/2/3: eno (IX49_10810).
- 2-Phospho-D-glycerate <=> 3-Phospho-D-glycerate (R01518, EC 5.4.2.12). Catalysed by 2,3-bisphosphoglycerate-independent phosphoglycerate mutase: IX49_02835.
- Ammonia <=> L-Glutamine. L-Glutamine + H2O <=> L-Glutamate + Ammonia (R00256, EC 3.5.1.2, 6.3.5.5). Catalysed by glutaminase: IX49_01115; carbamoyl-phosphate synthase large subunit: IX49_00490, IX49_13205; carbamoyl-phosphate synthase small subunit: IX49_10805.
- L-Proline <=> (S)-1-Pyrroline-5-carboxylate. L-Proline + NAD+ <=> (S)-1-Pyrroline-5-carboxylate + NADH + H+ (R01248, EC 1.5.1.2). Catalysed by pyrroline-5-carboxylate reductase: IX49_03030, IX49_03930.
- L-Proline <=> (S)-1-Pyrroline-5-carboxylate. L-Proline + NADP+ <=> (S)-1-Pyrroline-5-carboxylate + NADPH + H+ (R01251, EC 1.5.1.2). Catalysed by pyrroline-5-carboxylate reductase: IX49_03030, IX49_03930.
- L-Proline <=> (S)-1-Pyrroline-5-carboxylate. L-Proline + Quinone <=> (S)-1-Pyrroline-5-carboxylate + Hydroquinone (R01253, EC 1.5.5.2). Catalysed by proline dehydrogenase: IX49_14995.
- ATP + Glycerol <=> ADP + sn-Glycerol 3-phosphate (R00847, EC 2.7.1.30). Catalysed by glycerol kinase: glpK (IX49_03755).
- Links D-Glyceraldehyde and D-Glycerate. D-Glyceraldehyde + NAD+ + H2O <=> D-Glycerate + NADH + H+ (R01752, EC 1.2.1.3). Catalysed by aldehyde dehydrogenase (NAD+): IX49_07795.
- CDP-diacylglycerol <=> Phosphatidylserine. CDP-diacylglycerol + L-Serine <=> CMP + Phosphatidylserine (R01800, EC 2.7.8.8). Catalysed by CDP-diacylglycerol---serine O-phosphatidyltransferase: IX49_16880.
- Phosphatidylserine <=> Phosphatidylethanolamine. Phosphatidylserine <=> Phosphatidylethanolamine + CO2 (R02055, EC 4.1.1.65). Catalysed by phosphatidylserine decarboxylase: IX49_02620.
- Phosphatidate <=> CDP-diacylglycerol. CTP + Phosphatidate <=> Diphosphate + CDP-diacylglycerol (R01799, EC 2.7.7.41). Catalysed by phosphatidate cytidylyltransferase: IX49_02615.
- Phosphatidate <=> 1-Acyl-sn-glycerol 3-phosphate. Phosphatidate + CoA <=> 1-Acyl-sn-glycerol 3-phosphate + Acyl-CoA (R02241, EC 2.3.1.51). Catalysed by 1-acyl-sn-glycerol-3-phosphate acyltransferase: IX49_07015, IX49_07825.
- ADP <=> ATP. ATP + NDP <=> ADP + Nucleoside triphosphate (R00331, EC 2.7.4.6). Catalysed by nucleoside-diphosphate kinase: IX49_00990.
- L-Ornithine <=> L-Glutamate 5-semialdehyde. L-Ornithine + 2-Oxoglutarate <=> L-Glutamate 5-semialdehyde + L-Glutamate (R00667, EC 2.6.1.13). Catalysed by ornithine--oxo-acid transaminase: rocD (IX49_00820).
- L-Glutamate 5-semialdehyde <=> L-Glutamyl 5-phosphate. L-Glutamate 5-semialdehyde + Orthophosphate + NADP+ <=> L-Glutamyl 5-phosphate + NADPH + H+ (R03313, EC 1.2.1.41). Catalysed by glutamate-5-semialdehyde dehydrogenase: IX49_03040.
- N-Acetyl-L-glutamate 5-semialdehyde <=> N-Acetyl-L-glutamate 5-phosphate. N-Acetyl-L-glutamate 5-semialdehyde + Orthophosphate + NADP+ <=> N-Acetyl-L-glutamate 5-phosphate + NADPH + H+ (R03443, EC 1.2.1.38). Catalysed by N-acetyl-gamma-glutamyl-phosphate reductase: IX49_03925.
- sn-Glycerol 3-phosphate <=> Glycerone phosphate. sn-Glycerol 3-phosphate + NAD+ <=> Glycerone phosphate + NADH + H+ (R00842, EC 1.1.1.94). Catalysed by glycerol-3-phosphate dehydrogenase (NAD(P)+): IX49_05380.
- sn-Glycerol 3-phosphate <=> Glycerone phosphate. sn-Glycerol 3-phosphate + NADP+ <=> Glycerone phosphate + NADPH + H+ (R00844, EC 1.1.1.94). Catalysed by glycerol-3-phosphate dehydrogenase (NAD(P)+): IX49_05380.
- sn-Glycerol 3-phosphate <=> Glycerone phosphate. sn-Glycerol 3-phosphate + FAD <=> Glycerone phosphate + FADH2 (R00848, EC 1.1.5.3). Catalysed by glycerol-3-phosphate dehydrogenase: IX49_03750.
- D-Ribulose 5-phosphate <=> D-Xylulose 5-phosphate (R01529, EC 5.1.3.1). Catalysed by ribulose-phosphate 3-epimerase: IX49_10085.
- 2-Polyprenyl-6-methoxy-1,4-benzoquinone <=> 2-Polyprenyl-3-methyl-6-methoxy-1,4-benzoquinone. 2-Polyprenyl-6-methoxy-1,4-benzoquinone + S-Adenosyl-L-methionine <=> 2-Polyprenyl-3-methyl-6-methoxy-1,4-benzoquinone + S-Adenosyl-L-homocysteine (R08774). Catalysed by demethylmenaquinone methyltransferase / 2-methoxy-6-polyprenyl-1,4-benzoquinol methylase: IX49_02975.
- D-Fructose 6-phosphate <=> D-Fructose 1,6-bisphosphate. ATP + D-Fructose 6-phosphate <=> ADP + D-Fructose 1,6-bisphosphate (R00756, EC 2.7.1.11). Catalysed by 6-phosphofructokinase 1: IX49_13055.
- D-Fructose 1,6-bisphosphate <=> Glycerone phosphate + D-Glyceraldehyde 3-phosphate (R01068, EC 4.1.2.13). Catalysed by fructose-bisphosphate aldolase, class II: IX49_02995.
- D-Glyceraldehyde 3-phosphate <=> Glycerone phosphate (R01015, EC 5.3.1.1). Catalysed by triosephosphate isomerase (TIM): IX49_11615.
- D-Glyceraldehyde 3-phosphate <=> 3-Phospho-D-glyceroyl phosphate. D-Glyceraldehyde 3-phosphate + Orthophosphate + NAD+ <=> 3-Phospho-D-glyceroyl phosphate + NADH + H+ (R01061, EC 1.2.1.12). Catalysed by glyceraldehyde 3-phosphate dehydrogenase (phosphorylating): IX49_02690, IX49_13060, IX49_16750.
- D-Glyceraldehyde 3-phosphate + D-Fructose 6-phosphate <=> D-Erythrose 4-phosphate + D-Xylulose 5-phosphate. D-Fructose 6-phosphate + D-Glyceraldehyde 3-phosphate <=> D-Erythrose 4-phosphate + D-Xylulose 5-phosphate (R01067, EC 2.2.1.1). Catalysed by transketolase: IX49_01680, IX49_01685.
- D-Glyceraldehyde 3-phosphate + Sedoheptulose 7-phosphate <=> D-Xylulose 5-phosphate + D-Ribose 5-phosphate. Sedoheptulose 7-phosphate + D-Glyceraldehyde 3-phosphate <=> D-Ribose 5-phosphate + D-Xylulose 5-phosphate (R01641, EC 2.2.1.1). Catalysed by transketolase: IX49_01680, IX49_01685.
- D-Ribose 5-phosphate <=> 5-Phospho-alpha-D-ribose 1-diphosphate. ATP + D-Ribose 5-phosphate <=> AMP + 5-Phospho-alpha-D-ribose 1-diphosphate (R01049, EC 2.7.6.1). Catalysed by ribose-phosphate pyrophosphokinase: IX49_08325, IX49_08735.
- D-Ribose 5-phosphate <=> D-Ribulose 5-phosphate (R01056, EC 5.3.1.6). Catalysed by ribose 5-phosphate isomerase B: IX49_06445.
- D-Glyceraldehyde 3-phosphate + Sedoheptulose 7-phosphate <=> D-Erythrose 4-phosphate + D-Fructose 6-phosphate. Sedoheptulose 7-phosphate + D-Glyceraldehyde 3-phosphate <=> D-Erythrose 4-phosphate + D-Fructose 6-phosphate (R08575, EC 2.2.1.2). Catalysed by transaldolase: IX49_13425.
- D-Fructose 6-phosphate <=> D-Fructose 1,6-bisphosphate. D-Fructose 1,6-bisphosphate + H2O <=> D-Fructose 6-phosphate + Orthophosphate (R00762, EC 3.1.3.11). Catalysed by fructose-1,6-bisphosphatase I: IX49_08610.
- 2-Oxoadipate <=> Glutaryl-CoA. 2-Oxoadipate + CoA + NAD+ <=> Glutaryl-CoA + CO2 + NADH + H+ (R01933, EC 1.2.1.-). Catalysed by dihydrolipoyl dehydrogenase: IX49_00635, IX49_15245; 2-oxoglutarate dehydrogenase E2 component (dihydrolipoamide succinyltransferase): IX49_02145, IX49_08990.
- Glutaryl-CoA <=> Crotonoyl-CoA. Glutaryl-CoA + Electron-transferring flavoprotein <=> Crotonoyl-CoA + Reduced electron-transferring flavoprotein + CO2 (R02488, EC 1.3.8.6). Catalysed by glutaryl-CoA dehydrogenase: IX49_08310.
- Indole <=> L-Tryptophan. L-Serine + Indole <=> L-Tryptophan + H2O (R00674, EC 4.2.1.20). Catalysed by tryptophan synthase alpha chain: IX49_02490; tryptophan synthase beta chain: IX49_02485.
- L-Arginine <=> Agmatine. L-Arginine <=> Agmatine + CO2 (R00566, EC 4.1.1.19). Catalysed by arginine decarboxylase: IX49_10240.
- Agmatine <=> Putrescine. Agmatine + H2O <=> Putrescine + Urea (R01157, EC 3.5.3.11). Catalysed by agmatinase: IX49_10245.
- Propanoyl-CoA <=> (S)-Methylmalonyl-CoA. ATP + Propanoyl-CoA + HCO3- <=> ADP + Orthophosphate + (S)-Methylmalonyl-CoA (R01859, EC 6.4.1.3). Catalysed by propionyl-CoA carboxylase beta subunit: IX49_12120.
- Prephenate <=> 3-(4-Hydroxyphenyl)pyruvate. Prephenate + NAD+ <=> 3-(4-Hydroxyphenyl)pyruvate + CO2 + NADH + H+ (R01728, EC 1.3.1.12). Catalysed by prephenate dehydrogenase: IX49_09845.
- Isocitrate <=> Oxalosuccinate. Isocitrate + NADP+ <=> Oxalosuccinate + NADPH + H+ (R01899, EC 1.1.1.42). Catalysed by isocitrate dehydrogenase: IX49_16780.
- Oxalosuccinate <=> 2-Oxoglutarate. Oxalosuccinate <=> 2-Oxoglutarate + CO2 (R00268, EC 1.1.1.42). Catalysed by isocitrate dehydrogenase: IX49_16780.
- (S)-Malate <=> Oxaloacetate. (S)-Malate + Quinone <=> Oxaloacetate + Hydroquinone (R00361, EC 1.1.5.4). Catalysed by malate dehydrogenase (quinone): IX49_05370.
- (S)-Malate <=> Fumarate. (S)-Malate <=> Fumarate + H2O (R01082, EC 4.2.1.2). Catalysed by fumarate hydratase, class II: fumC (IX49_13635).
- D-Glucose 1-phosphate <=> alpha-D-Glucose 6-phosphate (R00959, EC 5.4.2.2). Catalysed by phosphoglucomutase: IX49_12865.
- alpha-D-Glucose 6-phosphate <=> beta-D-Glucose 6-phosphate (R02739, EC 5.3.1.9). Catalysed by glucose-6-phosphate isomerase: pgi (IX49_05270).
- D-Glucono-1,5-lactone 6-phosphate <=> 6-Phospho-D-gluconate. D-Glucono-1,5-lactone 6-phosphate + H2O <=> 6-Phospho-D-gluconate (R02035, EC 3.1.1.31). Catalysed by 6-phosphogluconolactonase: IX49_10985.
- 6-Phospho-D-gluconate <=> D-Ribulose 5-phosphate. 6-Phospho-D-gluconate + NADP+ <=> D-Ribulose 5-phosphate + CO2 + NADPH + H+ (R01528, EC 1.1.1.44). Catalysed by 6-phosphogluconate dehydrogenase: IX49_04580.
- 6-Phospho-D-gluconate <=> D-Ribulose 5-phosphate. 6-Phospho-D-gluconate + NAD+ <=> D-Ribulose 5-phosphate + CO2 + NADH + H+ (R10221, EC 1.1.1.343). Catalysed by 6-phosphogluconate dehydrogenase: IX49_04580.
- alpha-D-Glucose 6-phosphate <=> beta-D-Fructose 6-phosphate (R02740, EC 5.3.1.9). Catalysed by glucose-6-phosphate isomerase: pgi.
- alpha-D-Glucose 6-phosphate <=> D-Fructose 6-phosphate (R13199, EC 5.3.1.9). Catalysed by glucose-6-phosphate isomerase: pgi.
- D-Glucose 1-phosphate <=> D-Glucose 6-phosphate (R08639, EC 5.4.2.2). Catalysed by phosphoglucomutase: IX49_12865.
- D-Glucose 6-phosphate <=> D-Fructose 6-phosphate (R00771, EC 5.3.1.9). Catalysed by glucose-6-phosphate isomerase: pgi.
- Starch <=> Maltose + Dextrin. Starch <=> Dextrin + Maltose (R02112, EC 3.2.1.1). Catalysed by alpha-amylase: IX49_12125.
- Maltodextrin <=> Maltose. Maltodextrin + H2O <=> Maltose (R11262, EC 3.2.1.1). Catalysed by alpha-amylase: IX49_12125.
- alpha,alpha-Trehalose <=> D-Glucose. alpha,alpha-Trehalose + H2O <=> 2 D-Glucose (R00010, EC 3.2.1.28). Catalysed by alpha,alpha-trehalase: IX49_12760.
- Succinate <=> Succinyl-CoA. ATP + Succinate + CoA <=> ADP + Orthophosphate + Succinyl-CoA (R00405, EC 6.2.1.5). Catalysed by succinyl-CoA synthetase alpha subunit: IX49_14940; succinyl-CoA synthetase beta subunit: sucC (IX49_00180).
- Succinate <=> Fumarate. Quinone + Succinate <=> Hydroquinone + Fumarate (R02164, EC 1.3.5.1). Catalysed by succinate dehydrogenase flavoprotein subunit: sdhA (IX49_06945); succinate dehydrogenase iron-sulfur subunit: IX49_06950; succinate dehydrogenase cytochrome b subunit: IX49_06940.
- L-Threonine <=> Glycine. L-Threonine <=> Glycine + Acetaldehyde (R00751, EC 4.1.2.48). Catalysed by threonine aldolase: IX49_13675.
- L-Threonine <=> 2-Oxobutanoate. L-Threonine <=> 2-Oxobutanoate + Ammonia (R00996, EC 4.3.1.19). Catalysed by threonine dehydratase: IX49_13845.
- Links Echinenone and 3'-Hydroxyechinenone. Echinenone + 2 Reduced ferredoxin + H+ + Oxygen <=> 3'-Hydroxyechinenone + 2 Oxidized ferredoxin + H2O (R07561, EC 1.14.15.24). Catalysed by beta-carotene 3-hydroxylase: IX49_02010.
- Links 3'-Hydroxyechinenone and Adonixanthin. 3'-Hydroxyechinenone + 2 Reduced ferredoxin + H+ + Oxygen <=> Adonixanthin + 2 Oxidized ferredoxin + H2O (R07569, EC 1.14.15.24). Catalysed by beta-carotene 3-hydroxylase: IX49_02010.
- Echinenone <=> 3-Hydroxyechinenone. Echinenone + 2 Reduced ferredoxin + H+ + Oxygen <=> 3-Hydroxyechinenone + 2 Oxidized ferredoxin + H2O (R07562, EC 1.14.15.24). Catalysed by beta-carotene 3-hydroxylase: IX49_02010.
- 3-Hydroxyechinenone <=> Adonixanthin. 3-Hydroxyechinenone + 2 Reduced ferredoxin + H+ + Oxygen <=> Adonixanthin + 2 Oxidized ferredoxin + H2O (R07570, EC 1.14.15.24). Catalysed by beta-carotene 3-hydroxylase: IX49_02010.
- Penicillin <=> 6-Aminopenicillanate. Penicillin + H2O <=> Carboxylate + 6-Aminopenicillanate (R02170, EC 3.5.1.11). Catalysed by penicillin G amidase: IX49_15210.
- Fe-coproporphyrin III <=> Coproporphyrin III. Fe-coproporphyrin III + 2 H+ <=> Coproporphyrin III + Fe2+ (R11329, EC 4.99.1.9). Catalysed by protoporphyrin/coproporphyrin ferrochelatase: IX49_07525.
- Aminofructose 6-phosphate <=> Iminoerythrose 4-phosphate. Aminofructose 6-phosphate + D-Ribose 5-phosphate <=> Iminoerythrose 4-phosphate + Sedoheptulose 7-phosphate (R06590, EC 2.2.1.1). Catalysed by transketolase: IX49_01680, IX49_01685.
- AMP <=> ADP. ATP + AMP <=> 2 ADP (R00127, EC 2.7.4.3). Catalysed by adenylate kinase: IX49_10505.
- IMP <=> 1-(5'-Phosphoribosyl)-5-formamido-4-imidazolecarboxamide. IMP + H2O <=> 1-(5'-Phosphoribosyl)-5-formamido-4-imidazolecarboxamide (R01127, EC 3.5.4.10). Catalysed by phosphoribosylaminoimidazolecarboxamide formyltransferase / IMP cyclohydrolase: IX49_03675.
- IMP <=> Xanthosine 5'-phosphate. IMP + NAD+ + H2O <=> Xanthosine 5'-phosphate + NADH + H+ (R01130, EC 1.1.1.205). Catalysed by IMP dehydrogenase: IX49_00230.
- Xanthosine 5'-phosphate <=> Xanthosine. Xanthosine 5'-phosphate + H2O <=> Xanthosine + Orthophosphate (R02719, EC 3.1.3.5). Catalysed by 5'/3'-nucleotidase: IX49_03720.
- Xanthosine <=> Xanthine. Xanthosine + Orthophosphate <=> Xanthine + alpha-D-Ribose 1-phosphate (R02297, EC 2.4.2.1). Catalysed by purine-nucleoside phosphorylase: IX49_03840.
- L-Asparagine <=> L-Aspartate. L-Asparagine + H2O <=> L-Aspartate + Ammonia (R00485, EC 3.5.1.1). Catalysed by L-asparaginase: IX49_09010.
- Sulfate <=> Adenylyl sulfate. ATP + Sulfate <=> Diphosphate + Adenylyl sulfate (R00529, EC 2.7.7.4). Catalysed by sulfate adenylyltransferase subunit 1: IX49_09775; sulfate adenylyltransferase subunit 2: IX49_09770.
- L-Asparagine <=> L-Aspartate. ATP + L-Aspartate + L-Glutamine + H2O <=> AMP + Diphosphate + L-Asparagine + L-Glutamate (R00578, EC 6.3.5.4). Catalysed by asparagine synthase (glutamine-hydrolysing): asnB (IX49_11430).
- N-Acetylornithine <=> L-Ornithine. N-Acetylornithine + H2O <=> Acetate + L-Ornithine (R00669, EC 3.5.1.16). Catalysed by acetylornithine deacetylase: IX49_03950.
- Ethanol <=> Acetaldehyde. Ethanol + NADP+ <=> Acetaldehyde + NADPH + H+ (R00746, EC 1.1.1.2). Catalysed by alcohol dehydrogenase (NADP+): IX49_03380.
- 5-Phosphoribosylamine <=> 5-Phospho-alpha-D-ribose 1-diphosphate. 5-Phosphoribosylamine + Diphosphate + L-Glutamate <=> L-Glutamine + 5-Phospho-alpha-D-ribose 1-diphosphate + H2O (R01072, EC 2.4.2.14). Catalysed by amidophosphoribosyltransferase: IX49_06130.
- L-Leucine <=> 4-Methyl-2-oxopentanoate. L-Leucine + 2-Oxoglutarate <=> 4-Methyl-2-oxopentanoate + L-Glutamate (R01090, EC 2.6.1.42). Catalysed by branched-chain amino acid aminotransferase: IX49_01385, IX49_16090.
- alpha-D-Glucose <=> beta-D-Glucose (R01602, EC 5.1.3.3). Catalysed by aldose 1-epimerase: IX49_01765, IX49_05360.
- beta-D-Glucose <=> beta-D-Glucose 6-phosphate. Polyphosphate + beta-D-Glucose <=> Polyphosphate + beta-D-Glucose 6-phosphate (R02187, EC 2.7.1.63). Catalysed by polyphosphate glucokinase: IX49_11340.
- alpha-D-Glucose <=> alpha-D-Glucose 6-phosphate. Polyphosphate + alpha-D-Glucose <=> Polyphosphate + alpha-D-Glucose 6-phosphate (R02189, EC 2.7.1.63). Catalysed by polyphosphate glucokinase: IX49_11340.
- N-Acetylornithine <=> N-Acetyl-L-glutamate 5-semialdehyde. N-Acetylornithine + 2-Oxoglutarate <=> N-Acetyl-L-glutamate 5-semialdehyde + L-Glutamate (R02283, EC 2.6.1.11). Catalysed by acetylornithine/N-succinyldiaminopimelate aminotransferase: IX49_01075, IX49_03935.
- Prunasin <=> Mandelonitrile. Prunasin + H2O <=> Mandelonitrile + D-Glucose (R02558, EC 3.2.1.21). Catalysed by beta-glucosidase: IX49_06305, IX49_16430.
- Prunasin <=> Amygdalin. Prunasin + D-Glucose <=> Amygdalin + H2O (R02985, EC 3.2.1.21). Catalysed by beta-glucosidase: IX49_06305, IX49_16430.
- (S)-3-Hydroxybutanoyl-CoA <=> Crotonoyl-CoA. (S)-3-Hydroxybutanoyl-CoA <=> Crotonoyl-CoA + H2O (R03026, EC 4.2.1.150). Catalysed by short-chain-enoyl-CoA hydratase: IX49_07945.
- 5-Phosphoribosylamine <=> 5'-Phosphoribosylglycinamide. ATP + 5-Phosphoribosylamine + Glycine <=> ADP + Orthophosphate + 5'-Phosphoribosylglycinamide (R04144, EC 6.3.4.13). Catalysed by phosphoribosylamine---glycine ligase: IX49_06715.
- 5'-Phosphoribosylglycinamide <=> 5'-Phosphoribosyl-N-formylglycinamide. 10-Formyltetrahydrofolate + 5'-Phosphoribosylglycinamide <=> Tetrahydrofolate + 5'-Phosphoribosyl-N-formylglycinamide (R04325, EC 2.1.2.2). Catalysed by phosphoribosylglycinamide formyltransferase 1: IX49_06145.
- 5'-Phosphoribosyl-N-formylglycinamide <=> 2-(Formamido)-N1-(5'-phosphoribosyl)acetamidine. ATP + 5'-Phosphoribosyl-N-formylglycinamide + L-Glutamine + H2O <=> ADP + Orthophosphate + 2-(Formamido)-N1-(5'-phosphoribosyl)acetamidine + L-Glutamate (R04463, EC 6.3.5.3). Catalysed by phosphoribosylformylglycinamidine synthase: IX49_12820.
- 2-(Formamido)-N1-(5'-phosphoribosyl)acetamidine <=> Aminoimidazole ribotide. ATP + 2-(Formamido)-N1-(5'-phosphoribosyl)acetamidine <=> ADP + Orthophosphate + Aminoimidazole ribotide (R04208, EC 6.3.3.1). Catalysed by phosphoribosylformylglycinamidine cyclo-ligase: IX49_01660.
- Aminoimidazole ribotide <=> 5-Carboxyamino-1-(5-phospho-D-ribosyl)imidazole. ATP + Aminoimidazole ribotide + HCO3- <=> ADP + Orthophosphate + 5-Carboxyamino-1-(5-phospho-D-ribosyl)imidazole (R07404, EC 6.3.4.18). Catalysed by 5-(carboxyamino)imidazole ribonucleotide synthase: IX49_10495.
- 5-Carboxyamino-1-(5-phospho-D-ribosyl)imidazole <=> 1-(5-Phospho-D-ribosyl)-5-amino-4-imidazolecarboxylate (R07405, EC 5.4.99.18). Catalysed by 5-(carboxyamino)imidazole ribonucleotide mutase: IX49_10490.
- 1-(5-Phospho-D-ribosyl)-5-amino-4-imidazolecarboxylate <=> 1-(5'-Phosphoribosyl)-5-amino-4-(N-succinocarboxamide)-imidazole. ATP + 1-(5-Phospho-D-ribosyl)-5-amino-4-imidazolecarboxylate + L-Aspartate <=> ADP + Orthophosphate + 1-(5'-Phosphoribosyl)-5-amino-4-(N-succinocarboxamide)-imidazole (R04591, EC 6.3.2.6). Catalysed by phosphoribosylaminoimidazole-succinocarboxamide synthase: IX49_16150.
- 1-(5'-Phosphoribosyl)-5-amino-4-(N-succinocarboxamide)-imidazole <=> 1-(5'-Phosphoribosyl)-5-amino-4-imidazolecarboxamide. 1-(5'-Phosphoribosyl)-5-amino-4-(N-succinocarboxamide)-imidazole <=> Fumarate + 1-(5'-Phosphoribosyl)-5-amino-4-imidazolecarboxamide (R04559, EC 4.3.2.2). Catalysed by adenylosuccinate lyase: IX49_00390.
- 1-(5'-Phosphoribosyl)-5-amino-4-imidazolecarboxamide <=> 1-(5'-Phosphoribosyl)-5-formamido-4-imidazolecarboxamide. 10-Formyltetrahydrofolate + 1-(5'-Phosphoribosyl)-5-amino-4-imidazolecarboxamide <=> Tetrahydrofolate + 1-(5'-Phosphoribosyl)-5-formamido-4-imidazolecarboxamide (R04560, EC 2.1.2.3). Catalysed by phosphoribosylaminoimidazolecarboxamide formyltransferase / IMP cyclohydrolase: IX49_03675.
- 2-Octaprenyl-6-methoxy-1,4-benzoquinone <=> 2-Octaprenyl-3-methyl-6-methoxy-1,4-benzoquinone. 2-Octaprenyl-6-methoxy-1,4-benzoquinone + S-Adenosyl-L-methionine <=> 2-Octaprenyl-3-methyl-6-methoxy-1,4-benzoquinone + S-Adenosyl-L-homocysteine (R04990). Catalysed by demethylmenaquinone methyltransferase / 2-methoxy-6-polyprenyl-1,4-benzoquinol methylase: IX49_02975.
- D-Fructose <=> D-Fructose 6-phosphate. ATP + D-Fructose <=> ADP + D-Fructose 6-phosphate (R00760, EC 2.7.1.4). Catalysed by fructokinase: IX49_14530.
- UDP-glucose <=> alpha,alpha'-Trehalose 6-phosphate. UDP-glucose + alpha-D-Glucose 6-phosphate <=> UDP + alpha,alpha'-Trehalose 6-phosphate (R02737, EC 2.4.1.15). Catalysed by trehalose 6-phosphate synthase/phosphatase: IX49_12755.
- alpha,alpha'-Trehalose 6-phosphate <=> alpha,alpha-Trehalose. alpha,alpha'-Trehalose 6-phosphate + H2O <=> alpha,alpha-Trehalose + Orthophosphate (R02778, EC 3.1.3.12). Catalysed by trehalose 6-phosphate synthase/phosphatase: IX49_12755.
- (S)-3-Methyl-2-oxopentanoic acid + Enzyme N6-(lipoyl)lysine <=> [Dihydrolipoyllysine-residue (2-methylpropanoyl)transferase] S-(2-methylbutanoyl)dihydrolipoyllysine + CO2 (R04225, EC 1.2.4.4). Catalysed by 2-oxoisovalerate dehydrogenase E1 component: IX49_14740.
- Prephytoene diphosphate <=> all-trans-Phytoene + Diphosphate (R07270, EC 2.5.1.32). Catalysed by 15-cis-phytoene synthase: IX49_02000.
- Enzyme N6-(dihydrolipoyl)lysine + NAD+ <=> Enzyme N6-(lipoyl)lysine + NADH + H+ (R07618, EC 1.8.1.4). Catalysed by dihydrolipoyl dehydrogenase: IX49_00635, IX49_15245.

Other genes on the map
- IX49_14720: hypothetical protein [K21162]

Modules complete in this genome
- Lysine biosynthesis, DAP aminotransferase pathway, aspartate => lysine (M00527)
- Valine/isoleucine biosynthesis, pyruvate => valine / 2-oxobutanoate => isoleucine (M00019)
- Tryptophan biosynthesis, chorismate => tryptophan (M00023)
- C10-C20 isoprenoid biosynthesis, bacteria (M00364)
- Histidine biosynthesis, PRPP => histidine (M00026)
- Threonine biosynthesis, aspartate => homoserine => threonine (M00018)
- Heme biosynthesis, plants and bacteria, glutamate => heme (M00121)
- Lycopene biosynthesis, geranylgeranyl-PP => lycopene (M00097)
- dTDP-L-Rha biosynthesis, Glc-1P => dTDP-L-Rha (M00793)
